One subsystem of MDAMB_231 (SysBioChalmers/EnzymeConstrained_humanModels), a genome-scale metabolic model of Homo sapiens: 19 reactions and 15 genes.

reaction | equation | compartment | EC | gene rule | PMID
HMR_3275 | FAD + linoleoyl-CoA -> FADH2 + trans,cis,cis-2,9,12-octadecatrienoyl-CoA | mitochondria | 1.3.8.7, 1.3.8.8, 1.3.8.9, 1.3.99.- | ACADVL or ACADM or ACAD9 | 8973539, 10407780, 11356167
HMR_3277 | H2O + trans,cis,cis-2,9,12-octadecatrienoyl-CoA -> (3S)-3-hydroxylinoleoyl-CoA | mitochondria | 4.2.1.17 | HADHA and EHHADH and ECHS1 | 9920399, 10407780, 7923814, 9568246
HMR_3278 | (3S)-3-hydroxylinoleoyl-CoA + NAD+ -> 3-oxolinoleoyl-CoA + H+ + NADH | mitochondria | 1.1.1.35, 1.1.1.211 | HSD17B10 and HADHA and HADH | 7846063
HMR_3279 | 3-oxolinoleoyl-CoA + CoA -> acetyl-CoA + cis,cis-palmito-7,10-dienoyl-CoA | mitochondria | 2.3.1.16, 1.1.1.211 | HADHA and HADHB and ACAA2 | 10407780, 9920399, 7923814, 9568246
HMR_3280 | cis,cis-palmito-7,10-dienoyl-CoA + FAD -> FADH2 + trans,cis,cis-2,7,10-hexadecatrienoyl-CoA | mitochondria | 1.3.8.7, 1.3.8.8, 1.3.8.9, 1.3.99.- | ACADVL or ACADM or ACAD9 | 8973539, 10407780, 11356167
HMR_3281 | H2O + trans,cis,cis-2,7,10-hexadecatrienoyl-CoA -> (3S)-3-hydroxy-cis,cis-palmito-7,10-dienoyl-CoA | mitochondria | 4.2.1.17 | HADHA and EHHADH and ECHS1 | 9920399, 9568246, 7923814, 10407780, 7775433
HMR_3282 | (3S)-3-hydroxy-cis,cis-palmito-7,10-dienoyl-CoA + NAD+ -> 3-oxo-cis,cis-7,10-hexadecadienoyl-CoA + H+ + NADH | mitochondria | 1.1.1.35, 1.1.1.211 | HSD17B10 and HADHA and HADH | 10407780, 7775433
HMR_3283 | 3-oxo-cis,cis-7,10-hexadecadienoyl-CoA + CoA -> acetyl-CoA + cis,cis-myristo-5,8-dienoyl-CoA | mitochondria | 2.3.1.16, 1.1.1.211 | HADHA and HADHB and ACAA2 | 10407780, 9568246, 7923814, 9920399, 7775433
HMR_3284 | cis,cis-myristo-5,8-dienoyl-CoA + FAD -> FADH2 + trans-2-cis,cis-5,8-tetradecatrienoyl-CoA | mitochondria | 1.3.8.7, 1.3.8.8, 1.3.8.9, 1.3.99.- | ACADVL or ACADM or ACAD9 | 8973539, 10407780, 11356167
HMR_3285 | H2O + trans-2-cis,cis-5,8-tetradecatrienoyl-CoA -> 3(S)-hydroxy-(5Z,8Z)-tetradecadienoyl-CoA | mitochondria | 4.2.1.17 | HADHA and EHHADH and ECHS1 | -
HMR_3286 | 3(S)-hydroxy-(5Z,8Z)-tetradecadienoyl-CoA + NAD+ -> 3-oxo-cis,cis-5,8-tetradecadienoyl-CoA + H+ + NADH | mitochondria | 1.1.1.35, 1.1.1.211 | HSD17B10 and HADHA and HADH | -
HMR_3287 | 3-oxo-cis,cis-5,8-tetradecadienoyl-CoA + CoA -> acetyl-CoA + cis,cis-3,6-dodecadienoyl-CoA | mitochondria | 2.3.1.16, 1.1.1.211 | HADHA and HADHB and ACAA2 | -
HMR_3288 | cis,cis-3,6-dodecadienoyl-CoA + FAD -> FADH2 + trans,cis-lauro-2,6-dienoyl-CoA | mitochondria | 5.3.3.8, 5.3.3.- | ECH1 or ECI1 or ECI2 | 10407780
HMR_3290 | H2O + trans,cis-lauro-2,6-dienoyl-CoA -> (3S)-3-hydroxydodec-cis-6-enoyl-CoA | mitochondria | 4.2.1.17 | HADHA and EHHADH and ECHS1 | 9920399, 10407780, 7923814, 9568246
HMR_3292 | (3S)-3-hydroxydodec-cis-6-enoyl-CoA + NAD+ -> 3-oxolaur-6-cis-enoyl-CoA + H+ + NADH | mitochondria | 1.1.1.35, 1.1.1.211 | HSD17B10 and HADHA and HADH | -
HMR_3293 | 3-oxolaur-6-cis-enoyl-CoA + CoA -> 4-cis-decenoyl-CoA + acetyl-CoA | mitochondria | 2.3.1.16, 1.1.1.211 | HADHA and HADHB and ACAA2 | 7923814, 9920399, 10407780, 9568246
HMR_3294 | 4-cis-decenoyl-CoA + FAD -> 2-trans-4-cis-decadienoyl-CoA + FADH2 | mitochondria | 1.3.8.7, 1.3.8.8, 1.3.8.9, 1.3.99.- | ACADVL or ACADM or ACAD9 | 8973539, 10407780, 11356167
2, 4-Dienoyl Coenzyme A Reductase (NADPH) | 2-trans-4-cis-decadienoyl-CoA + NAD+ -> H+ + NADH + trans-3-decenoyl-CoA | mitochondria | 1.3.1.34 | DECR1 or DECR2 | 7775433, 11356164
HMR_3298 | (2E)-decenoyl-CoA <-> trans-3-decenoyl-CoA | mitochondria | 5.3.3.8 | ECI1 or ECI2 | 11356164, 7775433

Genes: ACADVL, ACADM, ACAD9, HADHA, EHHADH, ECHS1, HSD17B10, HADH, HADHB, ACAA2, ECH1, ECI1, ECI2, DECR1, DECR2

Subsystem: Beta oxidation of di-unsaturated fatty acids (n-6) (mitochondrial)